AGORA 1.03 Weissella paramesenteroides ATCC 33313, a genome-scale metabolic model of Weissella paramesenteroides ATCC 33313: subsystems with one or two reactions

- L-allysine -> H2O + H+ + 1-piperideine-6-carboxylate in the cytosol. 2-Aminoadipate 6-semialdehyde (EC 1.2.1.31, 1.4.1.18), no gene assigned.
Subsystem: Tropane, piperidine and pyridine alkaloid biosynthesis

- 2 Acetyl-CoA <-> Acetoacetyl-CoA + CoA in the cytosol. Acetyl Coenzyme A C-Acetyltransferase (EC 2.3.1.9), no gene assigned.
Subsystem: Tryptophan metabolism

- acyl carrier protein + Acetyl-CoA <-> Acetyl-ACP + CoA in the cytosol. Acetyl Coenzyme A Acp Transacylase (EC 2.3.1.-, 2.3.1.179, 2.3.1.180), encoded by (585506.3.peg.1638 and 585506.3.peg.352) or (585506.3.peg.352 and 585506.3.peg.357).
- acyl carrier protein + Malonyl-CoA <-> CoA + Malonyl-[acyl-carrier protein] in the cytosol. Malonyl Coenzyme A-Acp Transacylase (EC 2.3.1.-, 2.3.1.0, 2.3.1.39), encoded by 585506.3.peg.354.
Subsystem: Fatty acid oxidation

- N(2)-acetyl-L-ornithine + H2O <-> acetate + Ornithine in the cytosol. Acetylornithine deacetylase, reversible, encoded by 585506.3.peg.741.
- L-Glutamate 5-semialdehyde -> 1-Pyrroline-5-carboxylate + H2O + H+ in the cytosol. L-Glutamate 5-Semialdehyde Dehydratase (Spontaneous), no gene assigned.
Subsystem: Urea cycle

- Biotinyl-5-AMP + Diphosphate -> ATP + Biotin + H+ in the cytosol. biotin-[acetyl-CoA-carboxylase] ligase, irreversible, encoded by 585506.3.peg.1040.
- Holocarboxylase (biotin covalent bound to Lys residue of apoC) + ATP + Bicarbonate -> ADP + Carboxybiotin-carboxyl-carrier protein + H+ + phosphate in the cytosol. biotin-carboxyl-carrier-protein:carbon-dioxide ligase (ADP-forming), encoded by 585506.3.peg.1040 and 585506.3.peg.349 and 585506.3.peg.351.
Subsystem: Biotin metabolism

- Carbamate + 2 H+ <-> CO2 + Ammonium in the cytosol. carbamate hydro-lyase, no gene assigned.
Subsystem: Nitrogen metabolism

- 2-Carboxy-2,5-dihydro-5-oxofuran-2-acetate + H+ -> 5-Oxo-4,5-dihydrofuran-2-acetate + CO2 in the cytosol. 4-carboxymuconolactone decarboxylase (EC 4.1.1.44), encoded by 585506.3.peg.1856.
- cis,cis-Muconate + H+ <-> mucolactone in the cytosol. muconate cycloisomerase (EC 5.5.1.1), encoded by 585506.3.peg.626.
Subsystem: Benzoate degradation

- ATP + L-glutamate(1-) + tRNA (Glu) -> AMP + L-Glutamyl-tRNA(Glu) + Diphosphate in the cytosol. Glutamyl-tRNA synthetase (EC 6.1.1, 6.1.1.17, 6.1.1.24), encoded by 585506.3.peg.680.
Subsystem: tRNA Charging

- CO2 + H2O <-> H+ + Bicarbonate in the cytosol. Carboxylic Acid Dissociation, no gene assigned.
Subsystem: Miscellaneous

- H2O + Isochorismate -> 2,3-Dihydro-2,3-dihydroxybenzoate + pyruvate in the cytosol. isochorismatase (EC 3.3.2.1), encoded by 585506.3.peg.1041.
Subsystem: Biosynthesis of siderophore group nonribosomal peptides

- D-Arabinose 5-phosphate + H2O + Phosphoenolpyruvate <-> 3-Deoxy-D-manno-octulosonate 8-phosphate + phosphate in the cytosol. 3-deoxy-D-manno-octulosonic-acid 8-phosphate synthease, reversible, encoded by 585506.3.peg.780.
Subsystem: Lipopolysaccharide biosynthesis

- H2O + Diphosphate -> H+ + 2 phosphate in the cytosol. Inorganic Diphosphatase (EC 3.6.1.1), encoded by 585506.3.peg.35.
Subsystem: Oxidative phosphorylation

- phosphate + Propanoyl-CoA -> CoA + Propanoyl phosphate in the cytosol. Phosphate acetyltransferase (EC 2.3.1.222, 2.3.1.8), encoded by 585506.3.peg.1618.
- ADP + Propanoyl phosphate <-> ATP + propionate in the cytosol. Propionate kinase (EC 2.7.2.15), encoded by 585506.3.peg.1293.
Subsystem: Propanoate metabolism

- ATP + Lipoate <-> lipoyl-AMP(1-) + Diphosphate in the cytosol. RE1944 (EC 2.7.7.63, 6.3.1.20), encoded by 585506.3.peg.56.
Subsystem: Lipoate metabolism

- 5-Hydroxyisourate + H2O <-> (R)-Allantoin + CO2 in the cytosol. RE3351C, no gene assigned.
- H2O + Peptide-L-methionine + Oxidized thioredoxin <-> Peptide-L-methionine (R)-S-oxide + Reduced thioredoxin in the cytosol. Peptide-methionine thioredoxin-disulfide S-oxidoreductase, encoded by 585506.3.peg.257.
Subsystem: Others

- dTDP-glucose(2-) -> dTDP-4-dehydro-6-deoxy-alpha-D-glucose(2-) + H2O in the cytosol. DTDPglucose 4, 6-Dehydratase (EC 4.2.1.46), encoded by 585506.3.peg.1570.
Subsystem: Nucleotide sugar metabolism

- Hydrogen peroxide + Reduced thioredoxin -> 2 H2O + Oxidized thioredoxin in the cytosol. hydrogen peroxide reductase (thioredoxin) (EC 1.11.1.15, 1.11.1.16), encoded by 585506.3.peg.1693.
Subsystem: ROS detoxification

- H+ + NADPH + Oxidized thioredoxin <-> NADP+ + Reduced thioredoxin in the cytosol. Thioredoxin reductase (EC 1.8.1.9), encoded by 585506.3.peg.1422 or 585506.3.peg.1640.
Subsystem: Sulfur metabolism